One subsystem of 267747.3 (emmamglass/PATHGENN), a genome-scale metabolic model of Cutibacterium acnes KPA171202: 17 reactions and 18 genes.
The model file names no subsystems; reactions are grouped by the subsystem or pathway that their identifiers have in BiGG, VMH, KEGG or MetaCyc, so a group may be only a fragment of its pathway.
The model names genes by KEGG entries, such as pac:PPA1130. These are probably homologs, not this organism's own genes.

reaction | equation | compartment | EC | gene rule | PMID
1-(2-Carboxyphenylamino)-1-deoxy-D-ribulose-5-phosphate | 1-(2-carboxyphenylamino)-1-deoxyribulose 5-phosphate + H+ → H2O + CO2 + Indoleglycerol phosphate | cytosol | 4.1.1.48 | pac:PPA1130 | -
(1S,2R)-1-C-(Indol-3-Yl)Glycerol 3-Phosphate D-Glyceraldehyde-3-Phosphate-Lyase | Indoleglycerol phosphate ⇌ Glyceraldehyde3-phosphate + indol | cytosol | 4.1.2.8, 4.2.1.20 | pac:PPA1131 or pac:PPA1132 | -
L-Serine hydro-lyase (adding indoleglycerol-phosphate) | L-Serine + indol → H2O + L-Tryptophan | cytosol | 4.2.1.122, 4.2.1.20 | pac:PPA1131 or pac:PPA1132 | -
Shikimate 5-Dehydrogenase | Shikimate + NADP ⇌ NADPH + H+ + 3-Dehydroshikimate | cytosol | 1.1.1.25, 1.1.1.282 | ptp:RCA23_c30470 or pac:PPA1181 | -
3-DEHYDROQUINATE-DEHYDRATASE-RXN | 5-Dehydroquinate ⇌ 3-Dehydroshikimate + H2O | cytosol | 4.2.1.10 | pac:PPA1686 | -
ATP:shikimate 3-phosphotransferase | ATP + Shikimate ⇌ ADP + H+ + 3-phosphoshikimate | cytosol | 2.7.1.71 | pac:PPA1183 | -
3-Phosphoshikimate 1-Carboxyvinyltransferase | 3-phosphoshikimate + Phosphoenolpyruvate → 5-O--1-Carboxyvinyl-3-phosphoshikimate + Phosphate | cytosol | 2.5.1.19 | pac:PPA1268 | -
Chorismate Synthase | 5-O--1-Carboxyvinyl-3-phosphoshikimate → Phosphate + Chorismate | cytosol | 4.2.3.5 | brv:CFK39_00005 or pac:PPA1182 | -
Chorismate Mutase | Chorismate → Prephenate | cytosol | 5.4.99.5 | pac:PPA1766 | -
Prephenate Dehydrogenase | Prephenate + NAD → p-hydroxyphenylpyruvate + NADH + CO2 | cytosol | 1.3.1.12 | pav:TIA2EST22_06010 | -
Prephenate Dehydratase | H+ + Prephenate → Phenylpyruvate + H2O + CO2 | cytosol | 4.2.1.51, 4.2.1.91 | prl:BCB70_07290 | -
ANS | L-Glutamine + Chorismate → Pyruvate + L-Glutamate + H+ + Anthranilate | cytosol | 4.1.3.27 | pra:PALO_05300 | -
ANPRT | Anthranilate + PRPP → N-5-phosphoribosyl-anthranilate + PPi + H+ | cytosol | 2.4.2.18 | pra:PALO_07250 or daa:AKL17_1428 | -
Chorismate Pyruvate-Lyase (Amino-Accepting; Anthranilate-Forming) | NH3 + Chorismate → H2O + Pyruvate + H+ + Anthranilate | cytosol | 4.1.3.27 | pra:PALO_05300 | -
Dahpsyn-Rxn.N | H2O + Phosphoenolpyruvate + D-Erythrose4-phosphate → DAHP + Phosphate | cytosol | 2.5.1.54, 4.1.2.15 | pac:PPA0726 | -
3-Dehydroquinate-Synthase-Rxn.D | DAHP → Phosphate + 5-Dehydroquinate | cytosol | 4.2.3.4 | pac:PPA1184 | -
L-Arogenate hydro-lyase (decarboxylating) | Pretyrosine + H+ → L-Phenylalanine + H2O + CO2 | cytosol | 4.2.1.51, 4.2.1.91 | prl:BCB70_07290 | -

Genes: pav:TIA2EST22_06010, pac:PPA1131, pac:PPA1132, pac:PPA1130, pac:PPA1766, pac:PPA1686, ptp:RCA23_c30470, pac:PPA1181, pra:PALO_07250, daa:AKL17_1428, pac:PPA1268, pra:PALO_05300, pac:PPA1183, brv:CFK39_00005, pac:PPA1182, pac:PPA0726, prl:BCB70_07290, pac:PPA1184

Subsystem: Phenylalanine, tyrosine and tryptophan biosynthesis